One subsystem of C_difficile_630 (cumbof/muODE), a genome-scale metabolic model of an organism or community that the file does not name: 6 reactions and 10 genes.

- L-Alanine <=> D-Alanine in the cytosol. alanine racemase (EC 5.1.1.10, 5.1.1.1), encoded by NC_009089_1_1680 or NC_009089_1_2106 or NC_009089_1_2341 or NC_009089_1_2790 or NC_009089_1_2828 or NC_009089_1_3141 or NC_009089_1_3569 or NC_009089_1_3591 or NC_009089_1_3710.
- L-Glutamine <=> D-Glutamine in the cytosol. glutamine racemase (EC 5.1.1.10, 5.1.1.1), encoded by NC_009089_1_1680 or NC_009089_1_2106 or NC_009089_1_2341 or NC_009089_1_2790 or NC_009089_1_2828 or NC_009089_1_3141 or NC_009089_1_3569 or NC_009089_1_3591 or NC_009089_1_3710 or NC_009089_1_461.
- L-Serine <=> D-Serine in the cytosol. serine racemase (EC 5.1.1.10, 5.1.1.1), encoded by NC_009089_1_1680 or NC_009089_1_2106 or NC_009089_1_2341 or NC_009089_1_2790 or NC_009089_1_2828 or NC_009089_1_3141 or NC_009089_1_3569 or NC_009089_1_3591 or NC_009089_1_3710 or NC_009089_1_461.
- Ornithine <=> D-Ornithine in the cytosol. ornithine racemase (EC 5.1.1.10, 5.1.1.1), encoded by NC_009089_1_1680 or NC_009089_1_2106 or NC_009089_1_2341 or NC_009089_1_2790 or NC_009089_1_2828 or NC_009089_1_3141 or NC_009089_1_3569 or NC_009089_1_3591 or NC_009089_1_3710 or NC_009089_1_461.
- L-Cysteine <=> D-Cysteine in the cytosol. 2-Amino-3-mercaptopropionic acid racemase (EC 5.1.1.10, 5.1.1.1), encoded by NC_009089_1_1680 or NC_009089_1_2106 or NC_009089_1_2341 or NC_009089_1_2790 or NC_009089_1_2828 or NC_009089_1_3141 or NC_009089_1_3569 or NC_009089_1_3591 or NC_009089_1_3710 or NC_009089_1_461.
- L-Amino acid <=> D-Amino acid in the cytosol. amino-acid racemase (EC 5.1.1.10, 5.1.1.1), encoded by NC_009089_1_1680 or NC_009089_1_2106 or NC_009089_1_2341 or NC_009089_1_2790 or NC_009089_1_2828 or NC_009089_1_3141 or NC_009089_1_3569 or NC_009089_1_3591 or NC_009089_1_3710 or NC_009089_1_461.

Genes: NC_009089_1_1680, NC_009089_1_2106, NC_009089_1_2341, NC_009089_1_2790, NC_009089_1_2828, NC_009089_1_3141, NC_009089_1_3569, NC_009089_1_3591, NC_009089_1_3710, NC_009089_1_461

Subsystem: L-alanine degradation I